Lactobacillus curvatus strain RI-124 (Tjmoutinho/Lactobacillus): Galactose metabolism
Organism: Latilactobacillus curvatus
8 reactions and 9 genes.
The model file names no subsystems; reactions are grouped by the subsystem or pathway that their identifiers have in BiGG, VMH, KEGG or MetaCyc, so a group may be only a fragment of its pathway.

reaction | equation | compartment | EC | gene rule | PMID
UTP:D-Tagatose 6-phosphate 1-phosphotransferase | UTP + D-Tagatose 6-phosphate ⇌ UDP + H+ + D-Tagatose 1,6-biphosphate | cytosol | 2.7.1.11 | 28038__SBML_DOTSBML_DOT__peg.181 | -
CTP:D-Tagatose 6-phosphate 1-phosphotransferase | CTP + D-Tagatose 6-phosphate ⇌ H+ + CDP + D-Tagatose 1,6-biphosphate | cytosol | 2.7.1.11 | 28038__SBML_DOTSBML_DOT__peg.181 | -
ATP:D-tagatose-6-phosphate 1-phosphotransferase | ATP + D-Tagatose 6-phosphate ⇌ ADP + H+ + D-Tagatose 1,6-biphosphate | cytosol | 2.7.1.11, 2.7.1.144, 2.7.1.56 | 28038__SBML_DOTSBML_DOT__peg.527 or 28038__SBML_DOTSBML_DOT__peg.511 or 28038__SBML_DOTSBML_DOT__peg.181 or 28038__SBML_DOTSBML_DOT__peg.901 | -
ITP:D-Tagatose 6-phosphate 1-phosphotransferase | ITP + D-Tagatose 6-phosphate ⇌ H+ + IDP + D-Tagatose 1,6-biphosphate | cytosol | 2.7.1.11 | 28038__SBML_DOTSBML_DOT__peg.181 | -
UDPglucose 4-epimerase | UDP-glucose ⇌ UDP-galactose | cytosol | 5.1.3.2 | 28038__SBML_DOTSBML_DOT__peg.1456 or 28038__SBML_DOTSBML_DOT__peg.808 or 28038__SBML_DOTSBML_DOT__peg.902 | -
UDP-D-galactopyranose furanomutase | UDP-galactose ⇌ UDP-D-galacto-1,4-furanose | cytosol | 5.4.99.9 | 28038__SBML_DOTSBML_DOT__peg.1151 | -
UTP:alpha-D-galactose-1-phosphate uridylyltransferase | UTP + D-Galactose 1-phosphate ⇌ PPi + UDP-galactose | cytosol | 2.7.7.10 | 28038__SBML_DOTSBML_DOT__peg.903 | -
ATP:D-galactose 1-phosphotransferase | ATP + Galactose ⇌ ADP + H+ + D-Galactose 1-phosphate | cytosol | 2.7.1.6 | 28038__SBML_DOTSBML_DOT__peg.901 | -